TRANSPORT, MITOCHONDRIAL in an organism or community that the file does not name (part 2 of 2)
Subsystem of reduced_model_S9 (LewisLabUCSD/iCHO3K), a genome-scale metabolic model of an organism or community that the file does not name. It holds 318 reactions and 70 genes.

159. Mitochondrial Carrier (MC) TCDB:2.A.29.7.2 (r2375)
   succinate [cytosol] + isocitrate [mitochondrion] <-> succinate [mitochondrion] + isocitrate [cytosol]
   Genes: Slc25a1

160. Mitochondrial Carrier (MC) TCDB:2.A.29.7.2 (r2376)
   isocitrate [mitochondrion] + oxalate [cytosol] <-> isocitrate [cytosol] + oxalate [mitochondrion]
   Genes: Slc25a1

161. Mitochondrial Carrier (MC) TCDB:2.A.29.7.2 (r2385)
   proton [cytosol] + 2-oxoglutarate [mitochondrion] + isocitrate [cytosol] -> proton [mitochondrion] + 2-oxoglutarate [cytosol] + isocitrate [mitochondrion]
   Genes: Slc25a1

162. Mitochondrial Carrier (MC) TCDB:2.A.29.2.7 (r2419)
   2-oxoglutarate [cytosol] + phosphate [mitochondrion] <-> 2-oxoglutarate [mitochondrion] + phosphate [cytosol]
   Genes: Slc25a10

163. Mitochondrial Carrier (MC) TCDB:2.A.29.7.2 (r2381)
   proton [cytosol] + 2-oxoglutarate [mitochondrion] + citrate [cytosol] -> proton [mitochondrion] + 2-oxoglutarate [cytosol] + citrate [mitochondrion]
   Genes: Slc25a1

164. Mitochondrial Carrier (MC) TCDB:2.A.29.7.2 (r2393)
   isocitrate [mitochondrion] + phosphoenolpyruvate [cytosol] <-> isocitrate [cytosol] + phosphoenolpyruvate [mitochondrion]
   Genes: Slc25a1

165. Mitochondrial Carrier (MC) TCDB:2.A.29.7.2 (r2386)
   proton [cytosol] + succinate [mitochondrion] + isocitrate [cytosol] -> proton [mitochondrion] + succinate [cytosol] + isocitrate [mitochondrion]
   Genes: Slc25a1

166. Mitochondrial Carrier (MC) TCDB:2.A.29.2.2 (r0830)
   succinate [cytosol] + sulfite [mitochondrion] <-> succinate [mitochondrion] + sulfite [cytosol]
   Genes: Slc25a10

167. Sulfite/malonoate carrier, mitochondrial (r0836)
   sulfite [mitochondrion] + malonate; propanedioate [cytosol] <-> sulfite [cytosol] + malonate; propanedioate [mitochondrion]
   Genes: Slc25a10

168. Pi/malonoate carrier, mitochondrial (r0834)
   phosphate [mitochondrion] + malonate; propanedioate [cytosol] <-> phosphate [cytosol] + malonate; propanedioate [mitochondrion]
   Genes: Slc25a10

169. Sulfate/malonoate carrier, mitochondrial (r0835)
   sulfate [mitochondrion] + malonate; propanedioate [cytosol] <-> sulfate [cytosol] + malonate; propanedioate [mitochondrion]
   Genes: Slc25a10

170. Mitochondrial Carrier (MC) TCDB:2.A.29.7.2 (r2382)
   proton [cytosol] + succinate [mitochondrion] + citrate [cytosol] -> proton [mitochondrion] + succinate [cytosol] + citrate [mitochondrion]
   Genes: Slc25a1

171. Mitochondrial Carrier (MC) TCDB:2.A.29.7.2 (r2387)
   proton [cytosol] + isocitrate [cytosol] + (s)-malate(2-) [mitochondrion] -> proton [mitochondrion] + isocitrate [mitochondrion] + (s)-malate(2-) [cytosol]
   Genes: Slc25a1

172. Mitochondrial Carrier (MC) TCDB:2.A.29.7.2 (r2388)
   proton [cytosol] + isocitrate [cytosol] + oxalate [mitochondrion] -> proton [mitochondrion] + isocitrate [mitochondrion] + oxalate [cytosol]
   Genes: Slc25a1

173. Mitochondrial Carrier (MC) TCDB:2.A.29.2.7 (r2420)
   phosphate [mitochondrion] + oxalate [cytosol] <-> phosphate [cytosol] + oxalate [mitochondrion]
   Genes: Slc25a10

174. Mitochondrial Carrier (MC) TCDB:2.A.29.7.2 (r2384)
   proton [cytosol] + citrate [cytosol] + oxalate [mitochondrion] -> proton [mitochondrion] + citrate [mitochondrion] + oxalate [cytosol]
   Genes: Slc25a1

175. Mitochondrial Carrier (MC) TCDB:2.A.29.7.2 (r2392)
   proton [cytosol] + oxalate [mitochondrion] + cis-aconitate(3-); (1z)-prop-1-ene-1,2,3-tricarboxylat [cytosol] -> proton [mitochondrion] + oxalate [cytosol] + cis-aconitate(3-); (1z)-prop-1-ene-1,2,3-tricarboxylat [mitochondrion]
   Genes: Slc25a1

176. Mitochondrial Carrier (MC) TCDB:2.A.29.7.2 (r2391)
   proton [cytosol] + (s)-malate(2-) [mitochondrion] + cis-aconitate(3-); (1z)-prop-1-ene-1,2,3-tricarboxylat [cytosol] -> proton [mitochondrion] + (s)-malate(2-) [cytosol] + cis-aconitate(3-); (1z)-prop-1-ene-1,2,3-tricarboxylat [mitochondrion]
   Genes: Slc25a1

177. L-glutamine transport via electroneutral transporter (GLNtm)
   l-glutamine [cytosol] -> l-glutamine [mitochondrion]

178. L-glutamate reversible transport via proton symport, mitochondrial (GLUt2m)
   proton [cytosol] + l-glutamate(1-) [cytosol] <-> proton [mitochondrion] + l-glutamate(1-) [mitochondrion]
   Genes: Slc25a18 or Slc25a22

179. aspartate-glutamate mitochondrial shuttle (ASPGLUm)
   proton [cytosol] + l-aspartate(1-) [mitochondrion] + l-glutamate(1-) [cytosol] <-> l-aspartate(1-) [cytosol] + proton [mitochondrion] + l-glutamate(1-) [mitochondrion]
   Genes: Slc25a12 or Slc25a13

180. cysteinesulfinate-aspartate mitochondrial shuttle (3SALAASPm)
   l-aspartate(1-) [cytosol] + 3-sulfino-l-alanine [mitochondrion] <-> l-aspartate(1-) [mitochondrion] + 3-sulfino-l-alanine [cytosol]
   Genes: Slc25a13 or Slc25a12

181. Glycine betaine transport via diffusion (mitochondria to cytosol) (GLYBtm)
   glycine betaine [mitochondrion] <-> glycine betaine [cytosol]

182. Transport of Glycolate, Mitochondrial (GLYCLTtm)
   glycolate c2h3o3 [mitochondrion] <-> glycolate c2h3o3 [cytosol]

183. glycerol transport (GLYCtm)
   glycerol [cytosol] <-> glycerol [mitochondrion]

184. guanosine facilated transport in mitochondria (GSNtm)
   guanosine [cytosol] <-> guanosine [mitochondrion]
   Genes: LOC100754792

185. GTP diffusion in mitochondrion (GTPtm)
   gtp c10h12n5o14p3 [cytosol] <-> gtp c10h12n5o14p3 [mitochondrion]
   Genes: Slc25a36

186. Hydrogen sulfide diffusion between the cytosol and mitochondria (H2St_m)
   hydrosulfide [cytosol] -> hydrosulfide [mitochondrion]

187. Transport of 7, 10, 13-Hexadecatrienoic Acid into Cytosol (HEXDTRtm)
   proton [cytosol] + (z,z,z)-7,10,13-hexadecatrienoic acid [mitochondrion] -> proton [mitochondrion] + (z,z,z)-7,10,13-hexadecatrienoic acid [cytosol]
   Genes: Ucp1

188. 7Alpha-Hydroxycholest-4-En-3-One 12Alpha-Hydroxylase (HMR_1630)
   (25r)-3alpha,7alpha,12alpha-trihydroxy-5beta-cholestan-26-oyl coenzyme a [cytosol] <-> (25r)-3alpha,7alpha,12alpha-trihydroxy-5beta-cholestan-26-oyl coenzyme a [mitochondrion]
   Genes: LOC100770995

189. Cholate Coenzyme A Ligase (HMR_1666)
   cholate c [mitochondrion] -> cholate c [cytosol]
   Genes: Slc27a5 or Slc27a2

190. Propanoyl Coenzyme A C-Acyltransferase (HMR_1694)
   3alpha,7alpha-dihydroxy-5beta-cholestanate [cytosol] <-> 3alpha,7alpha-dihydroxy-5beta-cholestanate [mitochondrion]
   Genes: LOC100754813 or Hadhb or Myo5b or Acaa2

191. HMR 3864 (HMR_3864)
   proton [cytosol] + l-glutamate(1-) [cytosol] + 3-sulfino-l-alanine [mitochondrion] -> proton [mitochondrion] + l-glutamate(1-) [mitochondrion] + 3-sulfino-l-alanine [cytosol]
   Genes: Slc25a13 or Slc25a12

192. HMR 4756 (HMR_4756)
   protoporphyrin [cytosol] <-> protoporphyrin [mitochondrion]
   Genes: Abcb6

193. HMR_5420
   iron (fe2+) [cytosol] -> iron (fe2+) [mitochondrion]
   Genes: Slc25a37 or Slc25a28

194. HMR 7757 (HMR_7757)
   proton [cytosol] + succinyl coenzyme a [cytosol] <-> proton [mitochondrion] + succinyl-coa [mitochondrion]
   Genes: Dbi

195. HMR 7758 (HMR_7758)
   proton [cytosol] + choloyl-coa(4-) [cytosol] <-> proton [mitochondrion] + choloyl-coa(4-) [mitochondrion]
   Genes: Dbi

196. Transport of Trans-Delta-2-Heptadecanoic Acid, Mitochondrial (HPDECEtm)
   proton [cytosol] + trans-delta-2-heptadecanoic acid [mitochondrion] -> proton [mitochondrion] + trans-delta-2-heptadecanoic acid [cytosol]
   Genes: Ucp1

197. Uncoupling protein (Htm)
   proton [mitochondrial intermembrane space] -> proton [mitochondrion]
   Genes: Slc25a14 or Ucp3 or Ucp3 or LOC100758980 or Slc25a14 or Ucp1 or Slc25a27

198. Indole 3 acetate mitochondrial transport via diffusion (IND3ACtm)
   indole 3 acetate c10h8no2 [cytosol] <-> indole 3 acetate c10h8no2 [mitochondrion]

199. inosine facilated transport in mitochondria (INStm)
   inosine [cytosol] <-> inosine [mitochondrion]
   Genes: LOC100754792

200. ITP diffusion in mitochondrion (ITPtm)
   itp c10h11n4o14p3 [cytosol] <-> itp(3-) [mitochondrion]
   Genes: Slc25a36

201. L-lactate transport, mitochondrial (L_LACtm)
   proton [cytosol] + (s)-lactate [cytosol] <-> proton [mitochondrion] + (s)-lactate [mitochondrion]
   Genes: Slc16a1

202. Lysine mitochondrial transport via ornithine carrier (LYStm)
   proton [mitochondrion] + l-lysinium(1+) [cytosol] <-> proton [cytosol] + l-lysinium(1+) [mitochondrion]
   Genes: Slc25a15

203. transport of NAD into mitochondria (NADtm)
   nicotinamide adenine dinucleotide [cytosol] <-> nicotinamide adenine dinucleotide [mitochondrion]
   Genes: LOC100754521

204. sodium proton antiporter (H:NA is 1:1) (NAtm)
   proton [mitochondrion] + sodium [cytosol] <-> proton [cytosol] + sodium (1+) [mitochondrion]
   Genes: Slc9b2

205. calcium / sodium antiporter (1:3), mitochondrial (CAtm7)
   3 sodium [cytosol] + calcium(2+) [mitochondrion] <-> calcium [cytosol] + 3 sodium (1+) [mitochondrion]
   Genes: Slc8a3 or Slc8a1 or Slc8a2

206. AMP, calcium cotransport (AMPt4)
   amp c10h12n5o7p [cytosol] + calcium [cytosol] -> amp c10h12n5o7p [mitochondrion] + calcium(2+) [mitochondrion]
   Genes: Slc25a23 or Slc25a24 or Slc25a25

207. Transport of 2-hydroxyglutarate, Mitochondrial (2HOGNatm)
   sodium [cytosol] + 2-hydroxyglutarate [cytosol] <-> sodium (1+) [mitochondrion] + 2-hydroxyglutarate [mitochondrion]

208. phosphatidylcholine flippase (PCFLOPm)
   atp c10h12n5o13p3 [cytosol] + h2o [cytosol] + phosphatidylcholine [mitochondrion] -> proton [cytosol] + phosphate [cytosol] + adp c10h12n5o10p2 [cytosol] + phosphatidylcholine [cytosol]
   Genes: (Atp8a1 or Atp8a2 or Atp8b1 or Atp8b2 or Atp8b3 or Atp8b4 or Atp9b or Atp10a or Atp10b or Atp11a or Atp11b or Atp11c) and (Tmem30a or Tmem30b)

209. Heme transport to cytosol via ABC system (PHEMEtabc)
   atp c10h12n5o13p3 [cytosol] + h2o [cytosol] + protoheme c34h30fen4o4 [mitochondrion] -> proton [cytosol] + phosphate [cytosol] + adp c10h12n5o10p2 [cytosol] + protoheme c34h30fen4o4 [cytosol]
   Genes: Abcb7

210. Transport of Phenylpyruvate via Proton Symport, Mitochondrial (PHPYRtm)
   proton [mitochondrion] + phenylpyruvate [mitochondrion] <-> proton [cytosol] + phenylpyruvate [cytosol]
   Genes: Mpc1 or Mpc2

211. phosphate transporter, mitochondrial (PIt2m)
   proton [cytosol] + phosphate [cytosol] <-> proton [mitochondrion] + phosphate [mitochondrion]
   Genes: Slc25a3

212. Postulated transport reaction (PostulatedtRXN20)
   9-octadecenoyl-coa; cis-9-octadecenoyl-coa [cytosol] <-> 9-octadecenoyl-coa; cis-9-octadecenoyl-coa [mitochondrion]

213. pregnenolone intracellular transport (PRGNLONEtm)
   pregnenolone [cytosol] <-> pregnenolone [mitochondrion]

214. phosphatidylserine flippase (PSFLIPm)
   atp c10h12n5o13p3 [cytosol] + h2o [cytosol] + phosphatidylserine [cytosol] -> proton [cytosol] + phosphate [cytosol] + adp c10h12n5o10p2 [cytosol] + phosphatidylserine [mitochondrion]
   Genes: Atp8a2 or Atp10a or Atp8a1

215. pyruvate mitochondrial transport via proton symport (PYRt2m)
   proton [cytosol] + pyruvate [cytosol] <-> pyruvate [mitochondrion] + proton [mitochondrion]
   Genes: Slc16a1

216. pyruvate transport, mitochondrial (PYRtm)
   pyruvate [cytosol] <-> pyruvate [mitochondrion]
   Genes: Mpc1 and Mpc2

217. Sarcosine transport (mitochondrial) (SARCStm)
   sarcosine c3h7no2 [cytosol] <-> sarcosine c3h7no2 [mitochondrion]

218. SameRxns016
   octadecenoate (n-c18:1); cis-9-octadecenoate [mitochondrion] <-> octadecenoate (n-c18:1) [extracellular space]

219. SameRxns017
   behenate, docosanoate [mitochondrion] <-> behenate, docosanoate [extracellular space]

220. SameRxns023
   hexacosanoyl-coa (n-c26:0coa) [mitochondrion] <-> hexacosanoyl coa n c260coa c47h82n7o17p3s [cytosol]

221. SameRxns024
   lignocerate; tetracosanoic acid [mitochondrion] <-> lignoceric acid [cytosol]

222. SameRxns026
   nervonyl coa; (z)-tetracos-15-enoyl coa [mitochondrion] <-> nervonyl coenzyme a [cytosol]

223. SameRxns029
   tetracosapentaenoyl coenzyme a, n-3 [mitochondrion] <-> tetracosapentaenoyl coenzyme a, n-3 [cytosol]

224. SameRxns032
   octadecanoate (n-c18:0) [mitochondrion] <-> octadecanoate (n-c18:0) [extracellular space]

225. SameRxns033
   arachidate [mitochondrion] <-> arachidic acid [extracellular space]

226. SameRxns100
   didp; 2'-deoxyinosine-5'-diphosphate(3-) [mitochondrion] <-> didp; 2'-deoxyinosine-5'-diphosphate(3-) [cytosol]

227. SameRxns101
   ditp(4-) [mitochondrion] <-> ditp(4-) [cytosol]

228. SameRxns102
   idp(3-) [mitochondrion] <-> idp c10h11n4o11p2 [cytosol]

229. SameRxns105
   IMP [mitochondrion] <-> imp c10h11n4o8p [extracellular space]

230. Thiocyanate transport via diffusion (mitochondrial) (TCYNTtm)
   thiocyanate [mitochondrion] -> thiocyanate [cytosol]

231. Transport of 7Z, 10Z-Hexadecadienoic Acid into Cytosol (THEXDDtm)
   proton [cytosol] + 7z,10z-hexadecadienoic acid [mitochondrion] -> proton [mitochondrion] + 7z,10z-hexadecadienoic acid [cytosol]
   Genes: Ucp1

232. 5,6,7,8-Tetrahydrofolate transport, diffusion, mitochondrial (THFtm)
   5,6,7,8-tetrahydrofolate [cytosol] <-> 5,6,7,8-tetrahydrofolate [mitochondrion]

233. Thiamine monophosphate transport, mitochondrial (THMMPtm)
   h2o [mitochondrion] + thiamin monophosphate [cytosol] <-> h2o [cytosol] + thiamin monophosphate [mitochondrion]

234. Thiamine diphosphate transport in via anion antiport, mitochondria (THMPPtm)
   2 h2o [mitochondrion] + thiamine diphosphate [cytosol] -> 2 h2o [cytosol] + thiamine diphosphate [mitochondrion]
   Genes: Slc25a19

235. thymd transport (THYMDtm)
   thymidine c10h14n2o5 [cytosol] <-> thymidine c10h14n2o5 [mitochondrion]
   Genes: LOC100754792

236. Uridine facilitated transport in mitochondria (Uritm)
   uridine [cytosol] <-> uridine [mitochondrion]
   Genes: LOC100754792

237. UTP diffusion in mitochondrion (UTPtm)
   Uridine 5'-triphosphate [cytosol] <-> Uridine 5'-triphosphate [mitochondrion]
   Genes: Slc25a36

238. transport of ubiquinol into cytosol (q10h2tc)
   ubiquinol-10 [mitochondrion] <-> ubiquinol-10 [cytosol]

239. transport of ubiquinone into mitochondria (q10tm)
   ubiquinone-10 [cytosol] <-> ubiquinone-10 [mitochondrion]

240. Mitochondrial Carrier (MC) TCDB:2.A.29.2.7 (r0885)
   reduced glutathione [cytosol] + phosphate [mitochondrion] <-> phosphate [cytosol] + reduced glutathione [mitochondrion]
   Genes: Slc25a10

241. Postulated transport reaction (r0926)
   3-phospho-d-glycerate [mitochondrion] -> 3-phospho-d-glycerate [cytosol]

242. Folate facilitated diffusion, mitochondrial (r0962)
   folate [cytosol] -> folate [mitochondrion]
   Genes: Slc25a32

243. Facilitated diffusion (r0973)
   pantetheine [mitochondrion] <-> pantetheine [cytosol]

244. Tyrosine Vesicular transport (r1078)
   l-tyrosine [cytosol] -> l-tyrosine [mitochondrion]

245. Transport reaction (r1437)
   l-cysteine [cytosol] -> l-cysteine [mitochondrion]

246. Transport reaction (r1455)
   proton [cytosol] + l-phenylalanine [cytosol] -> proton [mitochondrion] + l-phenylalanine [mitochondrion]

247. Glycerol 3 phosphate mitochondrial transport (r2472)
   phosphate [mitochondrion] + glycerol 3-phosphate [cytosol] -> phosphate [cytosol] + glycerol 3-phosphate [mitochondrion]
   Genes: Slc37a1

248. Transport of trans-vaccenate, mitochondrial (VACC)
   trans-vaccenate [peroxisome] <-> trans-vaccenate [mitochondrion]

249. Transport of cervonic acid, mitochondrial (CRVNC)
   cervonic acid, c22:6 n-3 [peroxisome] <-> cervonic acid, c22:6 n-3 [mitochondrion]

250. Transport of c8:1fatty acyl-carnitine, mitochondrial (C184CRN)
   c8:1fatty acyl-carnitine, derived from c18:4 [peroxisome] <-> c8:1fatty acyl-carnitine, derived from c18:4 [mitochondrion]

251. Transport of 5beta-cholestan-3alpha,7alpha,12alpha,24(s)-tetrol, mitochondrial (5B471224ATtm)
   5beta-cholestan-3alpha,7alpha,12alpha,24(s)-tetrol [cytosol] <-> 5beta-cholestan-3alpha,7alpha,12alpha,24(s)-tetrol [mitochondrion]

252. Transport of 5beta-cholestane-3alpha,7alpha,24-triol, mitochondrial (5B3724Ttm)
   5beta-cholestane-3alpha,7alpha,24-triol [cytosol] <-> 5beta-cholestane-3alpha,7alpha,24-triol [mitochondrion]

253. Transport of tetrahca, mitochondrial (TETRAHCAtm)
   tetrahca [cytosol] <-> tetrahca [mitochondrion]

254. Transport of 3,7,24thca, mitochondrial (3724THCAtm)
   3,7,24thca [cytosol] <-> 3,7,24thca [mitochondrion]

255. HMR 8505 (HMR_8505)
   (s)-lactaldehyde [cytosol] <-> (s)-lactaldehyde [mitochondrion]

256. HMR 8510 (HMR_8510)
   (r)-s-lactoylglutathionate(1-) [cytosol] <-> (r)-s-lactoylglutathionate(1-) [mitochondrion]

257. HMR_8562
   indole 3 acetaldehyde c10h9no [cytosol] <-> indole 3 acetaldehyde c10h9no [mitochondrion]

258. Transport of Phosphatidyl Glycerol Phosphate, Mitochondrial (PGP_cho_tm)
   phosphatidyl glycerol phosphate [mitochondrion] <-> phosphatidyl glycerol phosphate [cytosol]

259. Transport of Phosphatidylglycerol, Endoplasmatic Reticulum (PGLYCtm)
   phosphatidylglycerol(1-) [mitochondrion] <-> phosphatidylglycerol(1-) [cytosol]

260. HMR 0587 (HMR_0587)
   cardiolipin [cytosol] <-> cardiolipin [mitochondrion]

261. dADP transport via dCDP antiport (DNDPt10m)
   dadp c10h12n5o9p2 [cytosol] + dcdp c9h12n3o10p2 [mitochondrion] <-> dadp c10h12n5o9p2 [mitochondrion] + dcdp c9h12n3o10p2 [cytosol]
   Genes: Slc25a19

262. dADP transport via dGDP antiport (DNDPt11m)
   dadp c10h12n5o9p2 [cytosol] + dgdp c10h12n5o10p2 [mitochondrion] <-> dgdp c10h12n5o10p2 [cytosol] + dadp c10h12n5o9p2 [mitochondrion]
   Genes: Slc25a19

263. Transport of dUDP via dADP Antiport (DNDPt16m)
   dadp c10h12n5o9p2 [mitochondrion] + dudp c9h11n2o11p2 [cytosol] -> dadp c10h12n5o9p2 [cytosol] + dudp c9h11n2o11p2 [mitochondrion]
   Genes: Slc25a19

264. dADP transport via ADP antiport (DNDPt12m)
   adp c10h12n5o10p2 [mitochondrion] + dadp c10h12n5o9p2 [cytosol] -> adp c10h12n5o10p2 [cytosol] + dadp c10h12n5o9p2 [mitochondrion]
   Genes: Slc25a19

265. Transport of dTDP via dADP Antiport (DNDPt24m)
   dadp c10h12n5o9p2 [mitochondrion] + dtdp c10h13n2o11p2 [cytosol] -> dadp c10h12n5o9p2 [cytosol] + dtdp c10h13n2o11p2 [mitochondrion]
   Genes: Slc25a19

266. dADP transport via ATP antiport (DNDPt13m)
   atp c10h12n5o13p3 [mitochondrion] + dadp c10h12n5o9p2 [cytosol] -> atp c10h12n5o13p3 [cytosol] + dadp c10h12n5o9p2 [mitochondrion]
   Genes: Slc25a19

267. Transport of dCDP via dADP Antiport (DNDPt29m)
   dadp c10h12n5o9p2 [mitochondrion] + dcdp c9h12n3o10p2 [cytosol] -> dadp c10h12n5o9p2 [cytosol] + dcdp c9h12n3o10p2 [mitochondrion]
   Genes: Slc25a19

268. dADP transport via dUDP antiport (DNDPt8m)
   dadp c10h12n5o9p2 [cytosol] + dudp c9h11n2o11p2 [mitochondrion] <-> dadp c10h12n5o9p2 [mitochondrion] + dudp c9h11n2o11p2 [cytosol]
   Genes: Slc25a19

269. Transport of dGDP via dADP Antiport (DNDPt35m)
   dgdp c10h12n5o10p2 [cytosol] + dadp c10h12n5o9p2 [mitochondrion] -> dadp c10h12n5o9p2 [cytosol] + dgdp c10h12n5o10p2 [mitochondrion]
   Genes: Slc25a19

270. dADP transport via dTDP antiport (DNDPt9m)
   dadp c10h12n5o9p2 [cytosol] + dtdp c10h13n2o11p2 [mitochondrion] <-> dadp c10h12n5o9p2 [mitochondrion] + dtdp c10h13n2o11p2 [cytosol]
   Genes: Slc25a19

271. dUTP transport via dADP antiport (DNDPt40m)
   dadp c10h12n5o9p2 [mitochondrion] + dutp c9h11n2o14p3 [cytosol] -> dadp c10h12n5o9p2 [cytosol] + dutp c9h11n2o14p3 [mitochondrion]
   Genes: Slc25a19

272. dTTP transport via dADP antiport (DNDPt49m)
   dadp c10h12n5o9p2 [mitochondrion] + dttp c10h13n2o14p3 [cytosol] -> dadp c10h12n5o9p2 [cytosol] + dttp c10h13n2o14p3 [mitochondrion]
   Genes: Slc25a19

273. dCTP transport via dADP antiport (DNDPt54m)
   dctp c9h12n3o13p3 [cytosol] + dadp c10h12n5o9p2 [mitochondrion] -> dadp c10h12n5o9p2 [cytosol] + dctp c9h12n3o13p3 [mitochondrion]
   Genes: Slc25a19

274. dGTP transport via dADP antiport (DNDPt59m)
   dgtp c10h12n5o13p3 [cytosol] + dadp c10h12n5o9p2 [mitochondrion] -> dadp c10h12n5o9p2 [cytosol] + dgtp c10h12n5o13p3 [mitochondrion]
   Genes: Slc25a19

275. dATP transport via dADP antiport (DNDPt7m)
   datp c10h12n5o12p3 [cytosol] + dadp c10h12n5o9p2 [mitochondrion] -> dadp c10h12n5o9p2 [cytosol] + datp c10h12n5o12p3 [mitochondrion]
   Genes: Slc25a19

276. dUDP transport via dTDP antiport (DNDPt14m)
   dtdp c10h13n2o11p2 [mitochondrion] + dudp c9h11n2o11p2 [cytosol] <-> dtdp c10h13n2o11p2 [cytosol] + dudp c9h11n2o11p2 [mitochondrion]
   Genes: Slc25a19

277. dTDP transport via ATP antiport (DNDPt20m)
   atp c10h12n5o13p3 [mitochondrion] + dtdp c10h13n2o11p2 [cytosol] -> atp c10h12n5o13p3 [cytosol] + dtdp c10h13n2o11p2 [mitochondrion]
   Genes: Slc25a19

278. dTDP transport via dGTP antiport (DNDPt23m)
   dgdp c10h12n5o10p2 [mitochondrion] + dtdp c10h13n2o11p2 [cytosol] <-> dgdp c10h12n5o10p2 [cytosol] + dtdp c10h13n2o11p2 [mitochondrion]
   Genes: Slc25a19

279. dUDP transport via dGDP antiport (DNDPt15m)
   dgdp c10h12n5o10p2 [mitochondrion] + dudp c9h11n2o11p2 [cytosol] <-> dgdp c10h12n5o10p2 [cytosol] + dudp c9h11n2o11p2 [mitochondrion]
   Genes: Slc25a19

280. dCDP transport via dGDP antiport (DNDPt28m)
   dcdp c9h12n3o10p2 [cytosol] + dgdp c10h12n5o10p2 [mitochondrion] <-> dgdp c10h12n5o10p2 [cytosol] + dcdp c9h12n3o10p2 [mitochondrion]
   Genes: Slc25a19

281. dUDP transport via dCDP antiport (DNDPt17m)
   dcdp c9h12n3o10p2 [mitochondrion] + dudp c9h11n2o11p2 [cytosol] <-> dcdp c9h12n3o10p2 [cytosol] + dudp c9h11n2o11p2 [mitochondrion]
   Genes: Slc25a19

282. dTDP transport via dCDP antiport (DNDPt25m)
   dcdp c9h12n3o10p2 [mitochondrion] + dtdp c10h13n2o11p2 [cytosol] <-> dcdp c9h12n3o10p2 [cytosol] + dtdp c10h13n2o11p2 [mitochondrion]
   Genes: Slc25a19

283. Transport of dCDP via dUDP Antiport (DNDPt26m)
   dcdp c9h12n3o10p2 [cytosol] + dudp c9h11n2o11p2 [mitochondrion] -> dcdp c9h12n3o10p2 [mitochondrion] + dudp c9h11n2o11p2 [cytosol]
   Genes: Slc25a19

284. Transport of dGDP via dCDP Antiport (DNDPt36m)
   dgdp c10h12n5o10p2 [cytosol] + dcdp c9h12n3o10p2 [mitochondrion] -> dcdp c9h12n3o10p2 [cytosol] + dgdp c10h12n5o10p2 [mitochondrion]
   Genes: Slc25a19

285. Transport of dCDP via dTDP Antiport (DNDPt27m)
   dcdp c9h12n3o10p2 [cytosol] + dtdp c10h13n2o11p2 [mitochondrion] -> dcdp c9h12n3o10p2 [mitochondrion] + dtdp c10h13n2o11p2 [cytosol]
   Genes: Slc25a19

286. dATP transport via dCDP antiport (DNDPt3m)
   datp c10h12n5o12p3 [cytosol] + dcdp c9h12n3o10p2 [mitochondrion] -> datp c10h12n5o12p3 [mitochondrion] + dcdp c9h12n3o10p2 [cytosol]
   Genes: Slc25a19

287. dCDP transport via ADP antiport (DNDPt30m)
   adp c10h12n5o10p2 [mitochondrion] + dcdp c9h12n3o10p2 [cytosol] -> adp c10h12n5o10p2 [cytosol] + dcdp c9h12n3o10p2 [mitochondrion]
   Genes: Slc25a19

288. dUTP transport via dCDP antiport (DNDPt41m)
   dcdp c9h12n3o10p2 [mitochondrion] + dutp c9h11n2o14p3 [cytosol] -> dcdp c9h12n3o10p2 [cytosol] + dutp c9h11n2o14p3 [mitochondrion]
   Genes: Slc25a19

289. dCDP transport via ATP antiport (DNDPt31m)
   atp c10h12n5o13p3 [mitochondrion] + dcdp c9h12n3o10p2 [cytosol] -> atp c10h12n5o13p3 [cytosol] + dcdp c9h12n3o10p2 [mitochondrion]
   Genes: Slc25a19

290. dTTP transport via dCDP antiport (DNDPt50m)
   dcdp c9h12n3o10p2 [mitochondrion] + dttp c10h13n2o14p3 [cytosol] -> dcdp c9h12n3o10p2 [cytosol] + dttp c10h13n2o14p3 [mitochondrion]
   Genes: Slc25a19

291. dCTP transport via dCDP antiport (DNDPt51m)
   dctp c9h12n3o13p3 [cytosol] + dcdp c9h12n3o10p2 [mitochondrion] -> dctp c9h12n3o13p3 [mitochondrion] + dcdp c9h12n3o10p2 [cytosol]
   Genes: Slc25a19

292. dGTP transport via dCDP antiport (DNDPt63m)
   dgtp c10h12n5o13p3 [cytosol] + dcdp c9h12n3o10p2 [mitochondrion] -> dgtp c10h12n5o13p3 [mitochondrion] + dcdp c9h12n3o10p2 [cytosol]
   Genes: Slc25a19

293. dTDP transport via ADP antiport (DNDPt21m)
   adp c10h12n5o10p2 [mitochondrion] + dtdp c10h13n2o11p2 [cytosol] -> adp c10h12n5o10p2 [cytosol] + dtdp c10h13n2o11p2 [mitochondrion]
   Genes: Slc25a19

294. Transport of dGDP via dTDP Antiport (DNDPt34m)
   dgdp c10h12n5o10p2 [cytosol] + dtdp c10h13n2o11p2 [mitochondrion] -> dgdp c10h12n5o10p2 [mitochondrion] + dtdp c10h13n2o11p2 [cytosol]
   Genes: Slc25a19

295. dUTP transport via dGDP antiport (DNDPt39m)
   dgdp c10h12n5o10p2 [mitochondrion] + dutp c9h11n2o14p3 [cytosol] -> dgdp c10h12n5o10p2 [cytosol] + dutp c9h11n2o14p3 [mitochondrion]
   Genes: Slc25a19

296. dGDP transport via ATP antiport (DNDPt32m)
   atp c10h12n5o13p3 [mitochondrion] + dgdp c10h12n5o10p2 [cytosol] -> atp c10h12n5o13p3 [cytosol] + dgdp c10h12n5o10p2 [mitochondrion]
   Genes: Slc25a19

297. dTTP transport via dGDP antiport (DNDPt48m)
   dgdp c10h12n5o10p2 [mitochondrion] + dttp c10h13n2o14p3 [cytosol] -> dgdp c10h12n5o10p2 [cytosol] + dttp c10h13n2o14p3 [mitochondrion]
   Genes: Slc25a19

298. Transport of dGDP via dUDP Antiport (DNDPt33m)
   dgdp c10h12n5o10p2 [cytosol] + dudp c9h11n2o11p2 [mitochondrion] -> dgdp c10h12n5o10p2 [mitochondrion] + dudp c9h11n2o11p2 [cytosol]
   Genes: Slc25a19

299. dCTP transport via dGDP antiport (DNDPt53m)
   dctp c9h12n3o13p3 [cytosol] + dgdp c10h12n5o10p2 [mitochondrion] -> dgdp c10h12n5o10p2 [cytosol] + dctp c9h12n3o13p3 [mitochondrion]
   Genes: Slc25a19

300. Mitochondrial Carrier (MC) TCDB:2.A.29.16.1 (r2425)
   adp c10h12n5o10p2 [mitochondrion] + dgdp c10h12n5o10p2 [cytosol] -> adp c10h12n5o10p2 [cytosol] + dgdp c10h12n5o10p2 [mitochondrion]
   Genes: Slc25a19

301. dGTP transport via dGDP antiport (DNDPt62m)
   dgtp c10h12n5o13p3 [cytosol] + dgdp c10h12n5o10p2 [mitochondrion] -> dgdp c10h12n5o10p2 [cytosol] + dgtp c10h12n5o13p3 [mitochondrion]
   Genes: Slc25a19

302. dATP transport via dGDP antiport (DNDPt6m)
   datp c10h12n5o12p3 [cytosol] + dgdp c10h12n5o10p2 [mitochondrion] -> dgdp c10h12n5o10p2 [cytosol] + datp c10h12n5o12p3 [mitochondrion]
   Genes: Slc25a19

303. dUDP transport via ADP antiport (DNDPt18m)
   adp c10h12n5o10p2 [mitochondrion] + dudp c9h11n2o11p2 [cytosol] -> adp c10h12n5o10p2 [cytosol] + dudp c9h11n2o11p2 [mitochondrion]
   Genes: Slc25a19

304. Transport of dTDP via dUDP Antiport (DNDPt22m)
   dtdp c10h13n2o11p2 [cytosol] + dudp c9h11n2o11p2 [mitochondrion] -> dtdp c10h13n2o11p2 [mitochondrion] + dudp c9h11n2o11p2 [cytosol]
   Genes: Slc25a19

305. dUTP transport via dTDP antiport (DNDPt37m)
   dtdp c10h13n2o11p2 [mitochondrion] + dutp c9h11n2o14p3 [cytosol] -> dtdp c10h13n2o11p2 [cytosol] + dutp c9h11n2o14p3 [mitochondrion]
   Genes: Slc25a19

306. dTTP transport via dTDP antiport (DNDPt47m)
   dtdp c10h13n2o11p2 [mitochondrion] + dttp c10h13n2o14p3 [cytosol] -> dtdp c10h13n2o11p2 [cytosol] + dttp c10h13n2o14p3 [mitochondrion]
   Genes: Slc25a19

307. dATP transport via dTDP antiport (DNDPt5m)
   datp c10h12n5o12p3 [cytosol] + dtdp c10h13n2o11p2 [mitochondrion] -> datp c10h12n5o12p3 [mitochondrion] + dtdp c10h13n2o11p2 [cytosol]
   Genes: Slc25a19

308. dGTP transport via dTDP antiport (DNDPt61m)
   dgtp c10h12n5o13p3 [cytosol] + dtdp c10h13n2o11p2 [mitochondrion] -> dgtp c10h12n5o13p3 [mitochondrion] + dtdp c10h13n2o11p2 [cytosol]
   Genes: Slc25a19

309. dUDP transport via ATP antiport (DNDPt19m)
   atp c10h12n5o13p3 [mitochondrion] + dudp c9h11n2o11p2 [cytosol] -> atp c10h12n5o13p3 [cytosol] + dudp c9h11n2o11p2 [mitochondrion]
   Genes: Slc25a19

310. dUTP transport via dUDP antiport (DNDPt38m)
   dudp c9h11n2o11p2 [mitochondrion] + dutp c9h11n2o14p3 [cytosol] -> dudp c9h11n2o11p2 [cytosol] + dutp c9h11n2o14p3 [mitochondrion]
   Genes: Slc25a19

311. dTTP transport via dUDP antiport (DNDPt46m)
   dudp c9h11n2o11p2 [mitochondrion] + dttp c10h13n2o14p3 [cytosol] -> dudp c9h11n2o11p2 [cytosol] + dttp c10h13n2o14p3 [mitochondrion]
   Genes: Slc25a19

312. dATP transport via dUDP antiport (DNDPt4m)
   datp c10h12n5o12p3 [cytosol] + dudp c9h11n2o11p2 [mitochondrion] -> datp c10h12n5o12p3 [mitochondrion] + dudp c9h11n2o11p2 [cytosol]
   Genes: Slc25a19

313. dCTP transport via dUDP antiport (DNDPt52m)
   dctp c9h12n3o13p3 [cytosol] + dudp c9h11n2o11p2 [mitochondrion] -> dctp c9h12n3o13p3 [mitochondrion] + dudp c9h11n2o11p2 [cytosol]
   Genes: Slc25a19

314. dGTP transport via dUDP antiport (DNDPt60m)
   dgtp c10h12n5o13p3 [cytosol] + dudp c9h11n2o11p2 [mitochondrion] -> dgtp c10h12n5o13p3 [mitochondrion] + dudp c9h11n2o11p2 [cytosol]
   Genes: Slc25a19

315. HMR_2116
   proton [cytosol] + calciol; (+)-vitamin d3 [cytosol] <-> proton [mitochondrion] + calciol; (+)-vitamin d3 [mitochondrion]
   Genes: Fosl1

316. Vitamin D3 transport from mitochondria (VITD3tm)
   calciol; (+)-vitamin d3 [mitochondrion] <-> calciol; (+)-vitamin d3 [cytosol]
   Genes: Fosl1

317. TCDB:2.A.1.13.5 TCDB:2.A.1.13.1 (r1155)
   proton [cytosol] + 2-oxobutanoate [cytosol] -> proton [mitochondrion] + 2-oxobutanoate [mitochondrion]
   Genes: Slc16a7 or Slc16a1

318. TCDB:2.A.1.13.5 TCDB:2.A.1.13.1 (r1454)
   proton [cytosol] + 2-oxobutanoate [mitochondrion] -> proton [mitochondrion] + 2-oxobutanoate [cytosol]
   Genes: Slc16a7 or Slc16a1